Aminotransferases:Aromatic Pathway and More, A work in progress|Histidine Biosynthesis|Homogentisate pathway of aromatic compound degradation in an organism or community that the file does not name
Subsystem of TBepimetabat3475Balanced (celawson87/reverseEcology), a genome-scale metabolic model of an organism or community that the file does not name. It holds 3 reactions and 1 gene.

- 2-Oxoglutarate + L-Tyrosine ⇌ L-Glutamate + p-hydroxyphenylpyruvate in the cytoplasm. L-Tyrosine:2-oxoglutarate aminotransferase (EC 2.6.1.1, 2.6.1.1, 2.6.1.9, 2.6.1.5, 2.6.1.57, 2.6.1.9), encoded by kb|g.236063.CDS.759 and unknown gene.
- L-histidinol-phosphate + 2-Oxoglutarate ⇌ L-Glutamate + imidazole acetol-phosphate in the cytoplasm. 5-Amino-2-oxopentanoate:2-oxoglutarate aminotransferase (EC 2.6.1.9), encoded by kb|g.236063.CDS.759 and unknown gene.
- L-Phenylalanine + 2-Oxoglutarate ⇌ L-Glutamate + Phenylpyruvate in the cytoplasm. L-Phenylalanine:2-oxoglutarate aminotransferase (EC 2.6.1.1, 2.6.1.1, 2.6.1.9, 2.6.1.5, 2.6.1.57, 2.6.1.58, 2.6.1.9), encoded by kb|g.236063.CDS.759 and unknown gene.